Pathway: Lipoic acid metabolism - Rhodococcus sp. NJ-530
KEGG pathway rhon00785
Organism: Rhodococcus sp. NJ-530 (Prokaryotes > Bacteria > Actinomycetota > Rhodococcus)
The steps and any description are KEGG's general ones. This genome's genes are matched to them by orthology.
Only part of this genome's gene assignments is listed here.
Class: Metabolism > Metabolism of cofactors and vitamins

Lipoic acid biosynthesis, plants and bacteria, octanoyl-ACP => dihydrolipoyl-E2/H (module M00881, complete in this genome)
Step 1: Octanoyl-[acp] => [Lipoyl-carrier protein E2]-N6-octanoyl-L-lysine. Octanoyl-[acp] + Lipoyl-carrier protein E2 <=> [Lipoyl-carrier protein E2]-N6-octanoyl-L-lysine + Acyl-carrier protein (R12427, EC 2.3.1.181). Catalysed by lipoyl(octanoyl) transferase: lipB (EHW12_17455).
Step 2: [Lipoyl-carrier protein E2]-N6-octanoyl-L-lysine => Enzyme N6-(dihydrolipoyl)lysine. [Lipoyl-carrier protein E2]-N6-octanoyl-L-lysine + [Fe-S] cluster scaffold protein carrying a [4Fe-4S]2+ cluster + 2 S-Adenosyl-L-methionine + 2 Reduced [2Fe-2S] ferredoxin + 8 H+ <=> Enzyme N6-(dihydrolipoyl)lysine + [Fe-S] cluster scaffold protein + 2 Hydrogen sulfide + 4 Fe2+ + 2 L-Methionine + 2 5'-Deoxyadenosine + 2 Oxidized [2Fe-2S] ferredoxin (R12423, EC 2.8.1.8). Catalysed by lipoyl synthase: lipA (EHW12_17460), lipA (EHW12_24795).
Step 3: From the substrate of step 1: Octanoyl-[acp] => [Glycine cleavage system H]-N6-octanoyl-L-lysine. Octanoyl-[acp] + Glycine cleavage system H <=> [Glycine cleavage system H]-N6-octanoyl-L-lysine + Acyl-carrier protein (R12428, EC 2.3.1.181). Catalysed by lipoyl(octanoyl) transferase: lipB.
Step 4: [Glycine cleavage system H]-N6-octanoyl-L-lysine => Dihydrolipoylprotein. [Glycine cleavage system H]-N6-octanoyl-L-lysine + [Fe-S] cluster scaffold protein carrying a [4Fe-4S]2+ cluster + 2 S-Adenosyl-L-methionine + 2 Reduced [2Fe-2S] ferredoxin + 8 H+ <=> Dihydrolipoylprotein + [Fe-S] cluster scaffold protein + 2 Hydrogen sulfide + 4 Fe2+ + 2 L-Methionine + 2 5'-Deoxyadenosine + 2 Oxidized [2Fe-2S] ferredoxin (R12424, EC 2.8.1.8). Catalysed by lipoyl synthase: lipA.

Glycine cleavage system (module M00621, partly present)
Step 1: Glycine + Lipoylprotein => [Protein]-S8-aminomethyldihydrolipoyllysine + CO2. Reaction R03425.
Step 2: [Protein]-S8-aminomethyldihydrolipoyllysine + Tetrahydrofolate <=> Dihydrolipoylprotein + 5,10-Methylenetetrahydrofolate + Ammonia (R04125, EC 2.1.2.10). Catalysed by glycine cleavage system T protein (aminomethyltransferase): gcvT (EHW12_17430).
Step 3: Dihydrolipoylprotein <=> Lipoylprotein. Dihydrolipoylprotein + NAD+ <=> Lipoylprotein + NADH + H+ (R03815, EC 1.8.1.4). Catalysed by dihydrolipoyl dehydrogenase: lpdA (EHW12_07580), lpdA (EHW12_22810), lpdA (EHW12_24845), lpdA (EHW12_29655).
Step 4: From the substrate of step 2: Glycine + Tetrahydrofolate => Ammonia + 5,10-Methylenetetrahydrofolate. Glycine + Tetrahydrofolate + NAD+ <=> 5,10-Methylenetetrahydrofolate + Ammonia + CO2 + NADH + H+ (R01221, EC 1.4.1.27). Catalysed by dihydrolipoyl dehydrogenase: lpdA; glycine cleavage system T protein (aminomethyltransferase): gcvT; glycine cleavage system H protein: gcvH (EHW12_15695).

Further reactions
[Dihydrolipoyllysine-residue acetyltransferase] S-acetyldihydrolipoyllysine => Acetyl-CoA + Enzyme N6-(dihydrolipoyl)lysine. Acetyl-CoA + Enzyme N6-(dihydrolipoyl)lysine <=> CoA + [Dihydrolipoyllysine-residue acetyltransferase] S-acetyldihydrolipoyllysine (R02569, EC 2.3.1.12). Catalysed by pyruvate dehydrogenase E2 component (dihydrolipoyllysine-residue acetyltransferase): EHW12_24820.
Enzyme N6-(dihydrolipoyl)lysine <=> Enzyme N6-(lipoyl)lysine. Enzyme N6-(dihydrolipoyl)lysine + NAD+ <=> Enzyme N6-(lipoyl)lysine + NADH + H+ (R07618, EC 1.8.1.4). Catalysed by dihydrolipoyl dehydrogenase: lpdA.
Links Enzyme N6-(dihydrolipoyl)lysine + 2-Methylpropanoyl-CoA and [Dihydrolipoyllysine-residue (2-methylpropanoyl)transferase] S-(2-methylpropanoyl)dihydrolipoyllysine. 2-Methylpropanoyl-CoA + Enzyme N6-(dihydrolipoyl)lysine <=> CoA + [Dihydrolipoyllysine-residue (2-methylpropanoyl)transferase] S-(2-methylpropanoyl)dihydrolipoyllysine (R02662, EC 2.3.1.168). Catalysed by 2-oxoisovalerate dehydrogenase E2 component (dihydrolipoyl transacylase): EHW12_29660.
Links Enzyme N6-(dihydrolipoyl)lysine + (S)-2-Methylbutanoyl-CoA and [Dihydrolipoyllysine-residue (2-methylpropanoyl)transferase] S-(2-methylbutanoyl)dihydrolipoyllysine. (S)-2-Methylbutanoyl-CoA + Enzyme N6-(dihydrolipoyl)lysine <=> CoA + [Dihydrolipoyllysine-residue (2-methylpropanoyl)transferase] S-(2-methylbutanoyl)dihydrolipoyllysine (R03174, EC 2.3.1.168). Catalysed by 2-oxoisovalerate dehydrogenase E2 component (dihydrolipoyl transacylase): EHW12_29660.
Links Enzyme N6-(dihydrolipoyl)lysine + 3-Methylbutanoyl-CoA and [Dihydrolipoyllysine-residue (2-methylpropanoyl)transferase] S-(3-methylbutanoyl)dihydrolipoyllysine. 3-Methylbutanoyl-CoA + Enzyme N6-(dihydrolipoyl)lysine <=> CoA + [Dihydrolipoyllysine-residue (2-methylpropanoyl)transferase] S-(3-methylbutanoyl)dihydrolipoyllysine (R04097, EC 2.3.1.168). Catalysed by 2-oxoisovalerate dehydrogenase E2 component (dihydrolipoyl transacylase): EHW12_29660.
Links Thiamin diphosphate + 3-Methyl-2-oxobutanoic acid and 2-Methyl-1-hydroxypropyl-ThPP. 3-Methyl-2-oxobutanoic acid + Thiamin diphosphate <=> 2-Methyl-1-hydroxypropyl-ThPP + CO2 (R07599, EC 1.2.4.4). Catalysed by 2-oxoisovalerate dehydrogenase E1 component subunit alpha: pdhA (EHW12_29670).
Links 2-Methyl-1-hydroxypropyl-ThPP + Enzyme N6-(lipoyl)lysine and Thiamin diphosphate + [Dihydrolipoyllysine-residue (2-methylpropanoyl)transferase] S-(2-methylpropanoyl)dihydrolipoyllysine. 2-Methyl-1-hydroxypropyl-ThPP + Enzyme N6-(lipoyl)lysine <=> [Dihydrolipoyllysine-residue (2-methylpropanoyl)transferase] S-(2-methylpropanoyl)dihydrolipoyllysine + Thiamin diphosphate (R07600, EC 1.2.4.4). Catalysed by 2-oxoisovalerate dehydrogenase E1 component subunit alpha: pdhA.
Links Thiamin diphosphate + 4-Methyl-2-oxopentanoate and 3-Methyl-1-hydroxybutyl-ThPP. 4-Methyl-2-oxopentanoate + Thiamin diphosphate <=> 3-Methyl-1-hydroxybutyl-ThPP + CO2 (R07601, EC 1.2.4.4). Catalysed by 2-oxoisovalerate dehydrogenase E1 component subunit alpha: pdhA.
Links 3-Methyl-1-hydroxybutyl-ThPP + Enzyme N6-(lipoyl)lysine and Thiamin diphosphate + [Dihydrolipoyllysine-residue (2-methylpropanoyl)transferase] S-(3-methylbutanoyl)dihydrolipoyllysine. 3-Methyl-1-hydroxybutyl-ThPP + Enzyme N6-(lipoyl)lysine <=> [Dihydrolipoyllysine-residue (2-methylpropanoyl)transferase] S-(3-methylbutanoyl)dihydrolipoyllysine + Thiamin diphosphate (R07602, EC 1.2.4.4). Catalysed by 2-oxoisovalerate dehydrogenase E1 component subunit alpha: pdhA.
Links Thiamin diphosphate + (S)-3-Methyl-2-oxopentanoic acid and 2-Methyl-1-hydroxybutyl-ThPP. (S)-3-Methyl-2-oxopentanoic acid + Thiamin diphosphate <=> 2-Methyl-1-hydroxybutyl-ThPP + CO2 (R07603, EC 1.2.4.4). Catalysed by 2-oxoisovalerate dehydrogenase E1 component subunit alpha: pdhA.
Links 2-Methyl-1-hydroxybutyl-ThPP + Enzyme N6-(lipoyl)lysine and Thiamin diphosphate + [Dihydrolipoyllysine-residue (2-methylpropanoyl)transferase] S-(2-methylbutanoyl)dihydrolipoyllysine. 2-Methyl-1-hydroxybutyl-ThPP + Enzyme N6-(lipoyl)lysine <=> [Dihydrolipoyllysine-residue (2-methylpropanoyl)transferase] S-(2-methylbutanoyl)dihydrolipoyllysine + Thiamin diphosphate (R07604, EC 1.2.4.4). Catalysed by 2-oxoisovalerate dehydrogenase E1 component subunit alpha: pdhA.

Modules complete in this genome
Lipoic acid biosynthesis, plants and bacteria, octanoyl-ACP => dihydrolipoyl-E2/H (M00881)
